A KEGG organism pathway
Organism: Burkholderia multivorans ATCC 17616 (JGI) (Prokaryotes > Bacteria > Betaproteobacteria > Burkholderia)
Genes are placed on KEGG's reference pathway by orthology. The organism may not use every step.

Reaction sequence 1:
1. Acetyl-CoA + Oxaloacetate <=> Citrate. Citrate + CoA <=> Acetyl-CoA + H2O + Oxaloacetate (R00351, EC 2.3.3.1). Catalysed by citrate synthase: Bmul_0761, Bmul_4643.
2. Citrate <=> Isocitrate. Citrate <=> cis-Aconitate + H2O (R01325, EC 4.2.1.3). Catalysed by aconitate hydratase: Bmul_4655; aconitate hydratase 2 / 2-methylisocitrate dehydratase: Bmul_5149. Then: Isocitrate <=> cis-Aconitate + H2O (R01900, EC 4.2.1.3). Catalysed by aconitate hydratase: Bmul_4655; aconitate hydratase 2 / 2-methylisocitrate dehydratase: Bmul_5149. Alternatively: Citrate <=> Isocitrate (R01324, EC 4.2.1.3). Catalysed by aconitate hydratase: Bmul_4655; aconitate hydratase 2 / 2-methylisocitrate dehydratase: Bmul_5149.
3. Isocitrate => 2-Oxoglutarate. Isocitrate + NADP+ <=> Oxalosuccinate + NADPH + H+ (R01899, EC 1.1.1.42). Catalysed by isocitrate dehydrogenase: Bmul_0771, Bmul_0770. Then: Oxalosuccinate <=> 2-Oxoglutarate + CO2 (R00268, EC 1.1.1.42). Catalysed by isocitrate dehydrogenase: Bmul_0771, Bmul_0770. Alternatively: Isocitrate + NADP+ <=> 2-Oxoglutarate + CO2 + NADPH + H+ (R00267, EC 1.1.1.42). Catalysed by isocitrate dehydrogenase: Bmul_0771, Bmul_0770.
4. 2-Oxoglutarate + Enzyme N6-(lipoyl)lysine => [Dihydrolipoyllysine-residue succinyltransferase] S-succinyldihydrolipoyllysine. 2-Oxoglutarate + Thiamin diphosphate <=> 3-Carboxy-1-hydroxypropyl-ThPP + CO2 (R00621, EC 1.2.4.2). Catalysed by 2-oxoglutarate dehydrogenase E1 component: Bmul_1747. Then: 3-Carboxy-1-hydroxypropyl-ThPP + Enzyme N6-(lipoyl)lysine <=> [Dihydrolipoyllysine-residue succinyltransferase] S-succinyldihydrolipoyllysine + Thiamin diphosphate (R03316, EC 1.2.4.2). Catalysed by 2-oxoglutarate dehydrogenase E1 component: Bmul_1747. Alternatively: 2-Oxoglutarate + Enzyme N6-(lipoyl)lysine <=> [Dihydrolipoyllysine-residue succinyltransferase] S-succinyldihydrolipoyllysine + CO2 (R01700, EC 1.2.4.2). Catalysed by 2-oxoglutarate dehydrogenase E1 component: Bmul_1747.
5. [Dihydrolipoyllysine-residue succinyltransferase] S-succinyldihydrolipoyllysine <=> Succinyl-CoA + Enzyme N6-(dihydrolipoyl)lysine. Succinyl-CoA + Enzyme N6-(dihydrolipoyl)lysine <=> CoA + [Dihydrolipoyllysine-residue succinyltransferase] S-succinyldihydrolipoyllysine (R02570, EC 2.3.1.61). Catalysed by 2-oxoglutarate dehydrogenase E2 component (dihydrolipoamide succinyltransferase): Bmul_1746.
6. Enzyme N6-(dihydrolipoyl)lysine <=> Enzyme N6-(lipoyl)lysine. Enzyme N6-(dihydrolipoyl)lysine + NAD+ <=> Enzyme N6-(lipoyl)lysine + NADH + H+ (R07618, EC 1.8.1.4). Catalysed by dihydrolipoyl dehydrogenase: Bmul_1745, Bmul_1135, Bmul_3949.
7. Succinyl-CoA <=> Succinate. ATP + Succinate + CoA <=> ADP + Orthophosphate + Succinyl-CoA (R00405, EC 6.2.1.5). Catalysed by succinyl-CoA synthetase alpha subunit: Bmul_0654; succinyl-CoA synthetase beta subunit: Bmul_0653. Alternatively: Succinyl-CoA + Acetate <=> Acetyl-CoA + Succinate (R10343, EC 2.8.3.18). Catalysed by succinyl-CoA:acetate CoA-transferase: Bmul_4466.
8. Succinate <=> Fumarate. Quinone + Succinate <=> Hydroquinone + Fumarate (R02164, EC 1.3.5.1). Catalysed by succinate dehydrogenase flavoprotein subunit: Bmul_4646, Bmul_5838; succinate dehydrogenase iron-sulfur subunit: Bmul_5498, Bmul_5773, Bmul_5837, Bmul_4645; succinate dehydrogenase cytochrome b subunit: Bmul_5840, Bmul_4648; succinate dehydrogenase membrane anchor subunit: Bmul_4647, Bmul_5839.
9. Fumarate <=> (S)-Malate. (S)-Malate <=> Fumarate + H2O (R01082, EC 4.2.1.2). Catalysed by fumarate hydratase, class I: Bmul_1082; fumarate hydratase, class II: Bmul_2213.
10. (S)-Malate <=> Oxaloacetate. (S)-Malate + NAD+ <=> Oxaloacetate + NADH + H+ (R00342, EC 1.1.1.37). Catalysed by malate dehydrogenase: Bmul_4651.

Reaction sequence 2:
1. Pyruvate + Thiamin diphosphate => 2-(alpha-Hydroxyethyl)thiamine diphosphate. Pyruvate + Thiamin diphosphate <=> 2-(alpha-Hydroxyethyl)thiamine diphosphate + CO2 (R00014, EC 1.2.4.1). Catalysed by pyruvate dehydrogenase E1 component: Bmul_1133.
2. 2-(alpha-Hydroxyethyl)thiamine diphosphate + Enzyme N6-(lipoyl)lysine <=> [Dihydrolipoyllysine-residue acetyltransferase] S-acetyldihydrolipoyllysine + Thiamin diphosphate (R03270, EC 1.2.4.1). Catalysed by pyruvate dehydrogenase E1 component: Bmul_1133.
3. [Dihydrolipoyllysine-residue acetyltransferase] S-acetyldihydrolipoyllysine <=> Acetyl-CoA + Enzyme N6-(dihydrolipoyl)lysine. Acetyl-CoA + Enzyme N6-(dihydrolipoyl)lysine <=> CoA + [Dihydrolipoyllysine-residue acetyltransferase] S-acetyldihydrolipoyllysine (R02569, EC 2.3.1.12). Catalysed by pyruvate dehydrogenase E2 component (dihydrolipoyllysine-residue acetyltransferase): Bmul_1134, Bmul_1436.
Alternative to steps 1-3: Pyruvate => Acetyl-CoA. Pyruvate + CoA + NAD+ <=> Acetyl-CoA + CO2 + NADH + H+ (R00209, EC 1.2.1.104). Catalysed by pyruvate dehydrogenase E1 component: Bmul_1133; dihydrolipoyl dehydrogenase: Bmul_1745, Bmul_1135, Bmul_3949; pyruvate dehydrogenase E2 component (dihydrolipoyllysine-residue acetyltransferase): Bmul_1134, Bmul_1436.
4. Enzyme N6-(dihydrolipoyl)lysine <=> Enzyme N6-(lipoyl)lysine. Reaction R07618 (Bmul_1745, Bmul_1135, Bmul_3949), as in step 6 of reaction sequence 1.

Further reactions:
Oxaloacetate => Phosphoenolpyruvate. GTP + Oxaloacetate <=> GDP + Phosphoenolpyruvate + CO2 (R00431, EC 4.1.1.32). Catalysed by phosphoenolpyruvate carboxykinase (GTP): Bmul_4179.
Oxaloacetate => Phosphoenolpyruvate. ITP + Oxaloacetate <=> IDP + Phosphoenolpyruvate + CO2 (R00726, EC 4.1.1.32). Catalysed by phosphoenolpyruvate carboxykinase (GTP): Bmul_4179.

Compounds on the reference map, across all species:
Pyruvate; Acetyl-CoA; 2-Oxoglutarate; Oxaloacetate; Succinate; Thiamin diphosphate; Phosphoenolpyruvate; Succinyl-CoA; Fumarate; (S)-Malate; Citrate; Isocitrate; cis-Aconitate; 2-(alpha-Hydroxyethyl)thiamine diphosphate; Oxalosuccinate; 3-Carboxy-1-hydroxypropyl-ThPP; Enzyme N6-(lipoyl)lysine; Enzyme N6-(dihydrolipoyl)lysine; [Dihydrolipoyllysine-residue succinyltransferase] S-succinyldihydrolipoyllysine; [Dihydrolipoyllysine-residue acetyltransferase] S-acetyldihydrolipoyllysine

This pathway is Citrate cycle (TCA cycle) - Burkholderia multivorans ATCC 17616 (JGI).
KEGG pathway bmu00020
Class: Metabolism > Carbohydrate metabolism

The citrate cycle (TCA cycle, Krebs cycle) is an important aerobic pathway for the final steps of the oxidation of carbohydrates and fatty acids. The cycle starts with acetyl-CoA, the activated form of acetate, derived from glycolysis and pyruvate oxidation for carbohydrates and from beta oxidation of fatty acids. The two-carbon acetyl group in acetyl-CoA is transferred to the four-carbon compound of oxaloacetate to form the six-carbon compound of citrate. In a series of reactions two carbons in citrate are oxidized to CO2 and the reaction pathway supplies NADH for use in the oxidative phosphorylation and other metabolic processes. The pathway also supplies important precursor metabolites including 2-oxoglutarate. At the end of the cycle the remaining four-carbon part is transformed back to oxaloacetate. According to the genome sequence data, many organisms seem to lack genes for the full cycle, but contain genes for specific segments.

Modules complete in this genome:
Citrate cycle, first carbon oxidation, oxaloacetate => 2-oxoglutarate (M00010)
Citrate cycle, second carbon oxidation, 2-oxoglutarate => oxaloacetate (M00011)
Gluconeogenesis, oxaloacetate => fructose-6P (M00003)
Citrate cycle (TCA cycle, Krebs cycle) (M00009)
Pyruvate oxidation, pyruvate => acetyl-CoA (M00307)
Methylcitrate cycle (M00982)

Related pathways:
Glycolysis / Gluconeogenesis; Ascorbate and aldarate metabolism; Fatty acid biosynthesis; Fatty acid degradation; Oxidative phosphorylation; Arginine biosynthesis; Alanine, aspartate and glutamate metabolism; Valine, leucine and isoleucine degradation; Tyrosine metabolism; D-Amino acid metabolism; Glyoxylate and dicarboxylate metabolism
